45067.5 (emmamglass/PATHGENN): C5-Branched dibasic acid metabolism
Organism: Legionella lansingensis
4 reactions and 4 genes.
The model file names no subsystems; reactions are grouped by the subsystem or pathway that their identifiers have in BiGG, VMH, KEGG or MetaCyc, so a group may be only a fragment of its pathway.

reaction | equation | compartment | EC | gene rule | PMID
Succinyl-CoA:citramalate CoA-transferase | S-Citramalate + Succinyl-CoA ⇌ Succinate + L-Citramalyl-CoA | cytosol | 2.8.3.7 | llg:44548918_02119 | -
Succinyl-CoA:citramalate CoA-transferase | Itaconate + Succinyl-CoA ⇌ Itaconyl-CoA + Succinate | cytosol | 2.8.3.20, 2.8.3.7 | llg:44548918_02119 | -
Itaconate--CoA ligase (ADP-forming) | ATP + CoA + Itaconate ⇌ ADP + Phosphate + Itaconyl-CoA | cytosol | 6.2.1.5 | llg:44548918_02443 or llg:44548918_02444 | -
(3S)-Citramalyl-Coa Pyruvate-Lyase (Acetyl-Coa-Forming) | L-Citramalyl-CoA ⇌ Pyruvate + Acetyl-CoA | cytosol | 4.1.3.24, 4.1.3.25 | llg:44548918_02118 | -

Genes: llg:44548918_02118, llg:44548918_02119, llg:44548918_02443, llg:44548918_02444